Polycyclic aromatic hydrocarbon degradation - Sphingobium sp. RAC03
KEGG pathway sphr00624
Organism: Sphingobium sp. RAC03 (Prokaryotes > Bacteria > Alphaproteobacteria > Sphingobium)
The steps and any description are KEGG's general ones. This genome's genes are matched to them by orthology.
Class: Metabolism > Xenobiotics biodegradation and metabolism

Phthalate degradation, phthalate => protocatechuate (module M00623, partly present)
Step 1: Phthalate => cis-4,5-Dihydroxycyclohexa-1(6),2-diene-1,2-dicarboxylate. Phthalate + Oxygen + NADH + H+ <=> cis-4,5-Dihydroxycyclohexa-1(6),2-diene-1,2-dicarboxylate + NAD+ (R03630, EC 1.14.12.7). Catalysed by phthalate 4,5-dioxygenase: BSY17_2023, BSY17_4182.
Step 2: cis-4,5-Dihydroxycyclohexa-1(6),2-diene-1,2-dicarboxylate => 4,5-Dihydroxyphthalate. cis-4,5-Dihydroxycyclohexa-1(6),2-diene-1,2-dicarboxylate + NAD+ <=> 4,5-Dihydroxyphthalate + NADH + H+ (R05275, EC 1.3.1.64). Catalysed by phthalate 4,5-cis-dihydrodiol dehydrogenase: BSY17_4183.
Step 3: 4,5-Dihydroxyphthalate => 3,4-Dihydroxybenzoate. 4,5-Dihydroxyphthalate <=> 3,4-Dihydroxybenzoate + CO2 (R01635, EC 4.1.1.55). Catalysed by 4,5-dihydroxyphthalate decarboxylase: BSY17_4180, BSY17_4184.

Further reactions
  3,4-Dihydroxybenzoate => 4-Carboxy-2-hydroxymuconate semialdehyde. 3,4-Dihydroxybenzoate + Oxygen <=> 4-Carboxy-2-hydroxymuconate semialdehyde (R01632, EC 1.13.11.8). Catalysed by protocatechuate 4,5-dioxygenase, alpha chain: ligA (BSY17_3447); protocatechuate 4,5-dioxygenase, beta chain: ligB (BSY17_3446).
  4-Hydroxyphthalate => 3-Hydroxybenzoate. 4-Hydroxyphthalate <=> 3-Hydroxybenzoate + CO2 (R05375, EC 4.1.1.55). Catalysed by 4,5-dihydroxyphthalate decarboxylase: BSY17_4180, BSY17_4184.
